De Novo Triacylglycerol Biosynthesis TG(20:0/i-15:0/21:0) (SMP0034166, PW035068)

Organism: Homo sapiens
Category: Metabolite Pathway / Metabolic

Steps
1. NADH + Dihydroxyacetone phosphate + Hydrogen Ion => NAD + Glycerol 3-phosphate; catalyst: Glycerol-3-phosphate dehydrogenase [NAD(+)], cytoplasmic (GPD1)
2. Eicosanoyl-CoA + Glycerol 3-phosphate => Coenzyme A + LPA(20:0/0:0); catalyst: Glycerol-3-phosphate acyltransferase 1, mitochondrial (GPAM)
3. LPA(20:0/0:0) + Isopentadecanoyl-CoA => Coenzyme A + PA(20:0/i-15:0); catalyst: 1-acyl-sn-glycerol-3-phosphate acyltransferase alpha (AGPAT1)
4. Water + PA(20:0/i-15:0) => DG(20:0/i-15:0/0:0) + Phosphate; catalyst: Phosphatidate phosphatase LPIN1 (LPIN1)
5. Heneicosanoyl-CoA + DG(20:0/i-15:0/0:0) => Coenzyme A + TG(20:0/i-15:0/21:0); catalyst: Diacylglycerol O-acyltransferase 1 (DGAT1)

Linked pathways
Glycolysis via Dihydroxyacetone phosphate

Proteins
Glycerol-3-phosphate acyltransferase 1, mitochondrial (GPAM, Q9HCL2); Glycerol-3-phosphate dehydrogenase [NAD(+)], cytoplasmic (GPD1, P21695); 1-acyl-sn-glycerol-3-phosphate acyltransferase alpha (AGPAT1, Q99943); Diacylglycerol O-acyltransferase 1 (DGAT1, O75907); Phosphatidate phosphatase LPIN1 (LPIN1, Q14693)

Metabolites
Coenzyme A; DG(20:0/i-15:0/0:0); Dihydroxyacetone phosphate; Eicosanoyl-CoA; Glycerol 3-phosphate; Heneicosanoyl-CoA; Hydrogen Ion; Isopentadecanoyl-CoA; LPA(20:0/0:0); NAD; NADH; PA(20:0/i-15:0); Phosphate; TG(20:0/i-15:0/21:0); Water

Description
A triglyceride (TG, triacylglycerol, TAG, or triacylglyceride) is an ester derived from glycerol and three fatty acids. Triglycerides are the main constituents of body fat in humans and other animals, as well as vegetable fat. They are also present in the blood to enable the bidirectional transference of adipose fat and blood glucose from the liver, and are a major component of human skin oils. (Wikipedia) De novo biosynthesis of triglycerides is also known as the phosphatidic acid pathway, and it is mainly associated with the liver and adipose tissue. All membrane-localized enzymes are coloured dark green in the image. First, dihydroxyacetone phosphate (or glycerone phosphate) from glycolysis is used by the cytosolic enzyme glycerol-3-phosphate dehydrogenase [NAD(+)] to synthesize sn-glycerol 3-phosphate. Second, the mitochondrial outer membrane enzyme glycerol-3-phosphate acyltransferase esterifies an acyl-group to the sn-1 position of sn-glycerol 3-phosphate to form 1-acyl-sn-glycerol 3-phosphate (lysophosphatidic acid or LPA). The next three steps are localized to the endoplasmic reticulum membrane. The enzyme 1-acyl-sn-glycerol-3-phosphate acyltransferase converts LPA into phosphatidic acid (1,2-diacyl-sn-glycerol 3-phosphate) by esterifying an acyl-group to the sn-2 position of the glycerol backbone. Next, magnesium-dependent phosphatidate phosphatase catalyzes the conversion of phosphatidic acid into diacylglycerol. Last, the enzyme diacylglycerol O-acyltransferase synthesizes triacylglycerol from diacylglycerol and a fatty acyl-CoA.

References
PMID 18238778, PMID 21873652, PMID 16214399, PMID 8944226, PMID 24549054, PMID 7772607, PMID 14702039, PMID 17974005